Glycine, serine and threonine metabolism in Anaeromassilibacillus sp. An172 (metagenomic species pangenome msp_1335)
Subsystem of Gut microbiome atlas model msp_1335, a genome-scale metabolic model of Anaeromassilibacillus sp. An172 (metagenomic species pangenome msp_1335). It holds 17 reactions.
The model file names no subsystems; reactions are grouped by the subsystem or pathway that their identifiers have in BiGG, VMH, KEGG or MetaCyc, so a group may be only a fragment of its pathway.

1. Succinyl-CoA:glycine C-succinyl-transferase(decarboxylating), EC 2.3.1.29, 2.3.1.37
   CoA + L-2-Amino-acetoacetate => Acetyl-CoA + Glycine  (cytosol)

2. 5,10-Methylenetetrahydrofolate:glycine hydroxymethyltransferase, EC 2.1.2.1
   H2O + Glycine + 5-10-Methylenetetrahydrofolate <=> L-Serine + Tetrahydrofolate  (cytosol)

3. L-serine ammonia-lyase, EC 4.2.1.13, 4.3.1.15, 4.3.1.17, 4.3.1.19
   L-Serine => NH3 + Pyruvate  (cytosol)

4. L-Serine hydro-lyase (adding indoleglycerol-phosphate), EC 4.2.1.20
   L-Serine + Indoleglycerol phosphate => H2O + L-Tryptophan + Glyceraldehyde3-phosphate  (cytosol)

5. glycine:lipoylprotein oxidoreductase (decarboxylating and, EC 1.4.4.2
   Glycine + H+ + Lipoylprotein => CO2 + S-Aminomethyldihydrolipoylprotein  (cytosol)

6. ATP:L-aspartate 4-phosphotransferase, EC 2.7.2.4
   ATP + L-Aspartate + H+ <=> ADP + 4-Phospho-L-aspartate  (cytosol)

7. L-Aspartate-4-semialdehyde:NADP+ oxidoreductase (phosphorylating), EC 1.2.1.11
   NADP + Phosphate + L-Aspartate4-semialdehyde <=> NADPH + 4-Phospho-L-aspartate  (cytosol)

8. Sarcosine:oxygen oxidoreductase (demethylating), EC 1.5.3.1
   H2O + O2 + Sarcosine => H2O2 + Glycine + Formaldehyde  (cytosol)

9. L-Cystathionine Lysteine-lyase (deaminating), EC 4.4.1.1
   H2O + Cystathionine <=> NH3 + L-Cysteine + 2-Oxobutyrate  (cytosol)

10. O-Phospho-L-homoserine phospho-lyase (adding water), EC 4.2.3.1, 4.2.99.2
   H2O + O-Phospho-L-homoserine => Phosphate + H+ + L-Threonine  (cytosol)

11. L-threonine ammonia-lyase, EC 4.3.1.19
   L-Threonine => NH3 + 2-Oxobutyrate  (cytosol)

12. Aminoacetone:oxygen oxidoreductase(deaminating)(flavin-containing), EC 1.4.3.4, 1.4.3.6, 1.4.3.21
   H2O + O2 + Aminoacetone => NH3 + H2O2 + 2-Oxopropanal  (cytosol)

13. dihydrolipoylprotein:NAD+ oxidoreductase, EC 1.8.1.4
   NAD + Dihydrolipolprotein <=> NADH + H+ + Lipoylprotein  (cytosol)

14. 3-Phospho-D-glycerate:NAD+ 2-oxidoreductase, EC 1.1.1.95
   NADH + H+ + 3-Phosphonooxypyruvate => NAD + 3-Phosphoglycerate  (cytosol)

15. 3-Phosphoserine:2-oxoglutarate aminotransferase, EC 2.6.1.52
   2-Oxoglutarate + phosphoserine <=> L-Glutamate + 3-Phosphonooxypyruvate  (cytosol)

16. L-2,4-diaminobutyrate:2-oxoglutarate 4-aminotransferase, EC 2.6.1.76
   L-Glutamate + L-Aspartate4-semialdehyde <=> 2-Oxoglutarate + L-2,4-Diaminobutyrate  (cytosol)

17. L-2,4-diaminobutanoate carboxy-lyase, EC 4.1.1.86
   H+ + L-2,4-Diaminobutyrate => CO2 + 1,3-Propanediamine  (cytosol)